One subsystem of iML1515_NMN_calvin_anaerobic (SystemsBioinformatics/CatProductsAnalysis), a genome-scale metabolic model of Escherichia coli str. K-12 substr. MG1655: 19 reactions and 20 genes.
The model file names no subsystems; reactions are grouped by the subsystem or pathway that their identifiers have in BiGG, VMH, KEGG or MetaCyc, so a group may be only a fragment of its pathway.

reaction | equation | compartment | EC | gene rule | PMID
Homoserine O-succinyltransferase | L-Homoserine + Succinyl-CoA => Coenzyme A + O-Succinyl-L-homoserine | cytosol | 2.3.1.46 | metA | -
O-succinylhomoserine lyase (L-cysteine) | L-Cysteine + O-Succinyl-L-homoserine => L-Cystathionine + H+ + Succinate | cytosol | 2.5.1.48 | metB | -
Cystathionine b-lyase | L-Cystathionine + H2O => L-Homocysteine + Ammonium + Pyruvate | cytosol | 4.4.1.8 | metC or malY | -
Homocysteine S-methyltransferase | S-Adenosyl-L-methionine + L-Homocysteine => S-Adenosyl-L-homocysteine + H+ + L-Methionine | cytosol | 2.1.1.10 | mmuM | -
S-adenosylhomocysteine nucleosidase | S-Adenosyl-L-homocysteine + H2O => Adenine + S-Ribosyl-L-homocysteine | cytosol | 3.2.2.9 | mtn | -
S-ribosylhomocysteine cleavage enzyme | S-Ribosyl-L-homocysteine => 4,5-dihydroxy-2,3-pentanedione + L-Homocysteine | cytosol | 4.4.1.21 | luxS | -
Autoinducer-2 kinase | ATP + 4,5-dihydroxy-2,3-pentanedione => ADP + (4S)-4-hydroxy-5-phosphonooxypentane-2,3-dione + H+ | cytosol | - | lsrK | -
Phospho-AI-2 isomerase | (4S)-4-hydroxy-5-phosphonooxypentane-2,3-dione => 3-hydroxy-5-phosphonooxypentane-2,4-dione | cytosol | - | lsrG | -
3-hydroxy-2,4-pentadione 5-phosphate thiolase | Coenzyme A + 3-hydroxy-5-phosphonooxypentane-2,4-dione => Acetyl-CoA + Dihydroxyacetone phosphate | cytosol | - | lsrF | -
L-amino acid N-acyltransferase | Acetyl-CoA + L-Methionine <=> N-Acetylmethionine + Coenzyme A + H+ | cytosol | - | mnaT | -
4,5-dihydroxy-2,3-pentanedione cyclization (spontaneous) | 4,5-dihydroxy-2,3-pentanedione => (2R,4S)-2-methyl-2,4-dihydroxydihydrofuran-3-one | cytosol | - | none (spontaneous) | -
(2R,4S)-2-methyl-2,3,3,4-tetrahydroxytetrahydrofuran synthesis (spontaneous) | H2O + (2R,4S)-2-methyl-2,4-dihydroxydihydrofuran-3-one => (2R,4S)-2-methyl-2,3,3,4-tetrahydroxytetrahydrofuran | cytosol | - | none (spontaneous) | -
Methionine synthase | 5-Methyltetrahydrofolate + L-Homocysteine => H+ + L-Methionine + 5,6,7,8-Tetrahydrofolate | cytosol | 2.1.1.13 | metH or metE | -
Methionine adenosyltransferase | ATP + H2O + L-Methionine => S-Adenosyl-L-methionine + Phosphate + Diphosphate | cytosol | 2.5.1.6 | metK | -
Methionine oxidation (spontaneous) | Hydrogen peroxide + L-Methionine => H2O + L-Methionine Sulfoxide | cytosol | - | none (spontaneous) | -
L-methionine-S-oxide reductase | L-Methionine Sulfoxide + Reduced thioredoxin => H2O + L-Methionine + Oxidized thioredoxin | cytosol | 1.8.4.14, 1.8.4.13 | (trxC and msrA) or (trxA and msrA) or (bisC and trxC) or (bisC and trxA) | -
Methionine oxidation 2 (spontaneous) | Hydrogen peroxide + L-Methionine => H2O + L-methionine-R-sulfoxide | cytosol | - | none (spontaneous) | -
L-methionine-R-sulfoxide reductase | L-methionine-R-sulfoxide + Reduced thioredoxin => H2O + L-Methionine + Oxidized thioredoxin | cytosol | 1.8.4.14 | (trxC and msrB) or (trxA and msrB) or (msrC and trxA) or (msrC and trxC) | -
Homocysteine Methyltransferase | L-Homocysteine + S-Methyl-L-methionine => H+ + 2 L-Methionine | cytosol | 2.1.1.10 | mmuM | -

Subsystem: Methionine Metabolism